Tetrahydrobiopterin metabolism in Streptococcus parauberis KRS 02083
Subsystem of AGORA2 Streptococcus parauberis KRS 02083, a genome-scale metabolic model of Streptococcus parauberis KRS 02083, version 2.01. It holds 3 reactions and 4 genes.

1. 6, 7-Dihydropteridine Reductase, EC 1.5.1.34
   6,7-dihydrobiopterin + H+ + NADH => NAD+ + 5,6,7,8-tetrahydrobiopterin  (cytosol)
   Genes: SPJ1_RS05375 or SPJ1_RS01950 or WP_003107056.1

2. GTP Cyclohydrolase I, EC 3.5.4.16
   GTP + H2O => 7,8-dihydroneopterin 3-triphosphate(4-) + Formate + H+  (cytosol)
   Genes: 1207545.3.669_1.peg

3. NADPH:6, 7-Dihydropteridine Oxidoreductase Ec:1.5.1.34
   6,7-dihydrobiopterin + H+ + NADPH => NADP+ + 5,6,7,8-tetrahydrobiopterin  (cytosol)
   Genes: WP_003107056.1 or SPJ1_RS05375 or SPJ1_RS01950